# Cardiolipin Biosynthesis CL(i-14:0/15:0/18:2(9Z,11Z)/18:2(9Z,11Z)) (SMP0680903)

Organism: Rattus norvegicus
Category: Metabolite Pathway / Metabolic
Propagated by homology from SMP0233029

## Description
Cardiolipin (CL) is an important component of the inner mitochondrial membrane where it constitutes about 20% of the total lipid composition. It is essential for the optimal function of numerous enzymes that are involved in mitochondrial energy metabolism (Wikipedia). Cardiolipin biosynthesis occurs mainly in the mitochondria, but there also exists an alternative synthesis route for CDP-diacylglycerol that takes place in the endoplasmic reticulum. This second route may supplement this pathway. All membrane-localized enzymes are coloured dark green in the image. First, dihydroxyacetone phosphate (or glycerone phosphate) from glycolysis is used by the cytosolic enzyme glycerol-3-phosphate dehydrogenase [NAD(+)] to synthesize sn-glycerol 3-phosphate. Second, the mitochondrial outer membrane enzyme glycerol-3-phosphate acyltransferase esterifies an acyl-group to the sn-1 position of sn-glycerol 3-phosphate to form 1-acyl-sn-glycerol 3-phosphate (lysophosphatidic acid or LPA). Third, the enzyme 1-acyl-sn-glycerol-3-phosphate acyltransferase converts LPA into phosphatidic acid (PA or 1,2-diacyl-sn-glycerol 3-phosphate) by esterifying an acyl-group to the sn-2 position of the glycerol backbone. PA is then transferred to the inner mitochondrial membrane to continue cardiolipin synthesis. Fourth, magnesium-dependent phosphatidate cytidylyltransferase catalyzes the conversion of PA into CDP-diacylglycerol. Fifth, CDP-diacylglycerol--glycerol-3-phosphate 3-phosphatidyltransferase synthesizes phosphatidylglycerophosphate (PGP). Sixth, phosphatidylglycerophosphatase and protein-tyrosine phosphatase dephosphorylates PGP to form phosphatidylglycerol (PG). Last, cardiolipin synthase catalyzes the synthesis of cardiolipin by transferring a phosphatidyl group from a second CDP-diacylglycerol to PG. It requires a divalent metal cation cofactor.

## References
PMID 15057822, PMID 22673903, PMID 15489334, PMID 15632090